One subsystem of AGORA2 Parabacteroides nov ERR1203954, a genome-scale metabolic model of Parabacteroides nov ERR1203954, version 2.01: 13 reactions and 8 genes.
Reactions are grouped by the subsystem they have in other AGORA2 strains.

1. Erythrose 4-phosphate dehydrogenase, EC 1.2.1.72
   D-Erythrose 4-phosphate + Water + Nicotinamide adenine dinucleotide ⇌ 4-Phospho-D-erythronate + 2 proton + Nicotinamide adenine dinucleotide - reduced  (cytoplasm)
   Genes: ERR1203954.contigs.RAST.CDS.222
   MetaNetX MNXR1822

2. Erythronate 4-phosphate (4per) dehydrogenase, EC 1.1.1.290
   4-Phospho-D-erythronate + Nicotinamide adenine dinucleotide ⇌ proton + Nicotinamide adenine dinucleotide - reduced + 2-Oxo-3-hydroxy-4-phosphobutanoate  (cytoplasm)
   Genes: ERR1203954.contigs.RAST.CDS.1470
   MetaNetX MNXR4160

3. O-Phospho-4-hydroxy-L-threonine:2-oxoglutarate aminotransferase, EC 2.6.1.52
   L-glutamate + 2-Oxo-3-hydroxy-4-phosphobutanoate ⇌ 2-Oxoglutarate + O-Phospho-4-hydroxy-L-threonine  (cytoplasm)
   Genes: ERR1203954.contigs.RAST.CDS.821
   MetaNetX MNXR32039

4. 4-Hydroxy-L-threonine synthase, EC 4.2.3.1
   Water + O-Phospho-4-hydroxy-L-threonine → 4-Hydroxy-L-threonine + hydrogenphosphate  (cytoplasm)
   Genes: ERR1203954.contigs.RAST.CDS.248
   MetaNetX MNXR239

5. NAD-dependent threonine 4-phosphate dehydrogenase, EC 1.1.1.262
   Nicotinamide adenine dinucleotide + O-Phospho-4-hydroxy-L-threonine ⇌ 2-Amino-3-oxo-4-phosphonooxybutyrate + proton + Nicotinamide adenine dinucleotide - reduced  (cytoplasm)
   Genes: ERR1203954.contigs.RAST.CDS.2043
   MetaNetX MNXR85368

6. pyridoxine 5-phosphate synthase, EC 2.6.99.2
   3-Amino-2-oxopropyl phosphate + 1-deoxy-D-xylulose 5-phosphate → 2 Water + proton + Pyridoxine 5-phosphate + hydrogenphosphate  (cytoplasm)
   Genes: ERR1203954.contigs.RAST.CDS.2790
   MetaNetX MNXR8716

7. Pyridoxine 5-Phosphate Oxidase, EC 1.4.3.5
   O2 + Pyridoxine 5-phosphate → Hydrogen peroxide + Pyridoxal 5-phosphate  (cytoplasm)
   Genes: ERR1203954.contigs.RAST.CDS.1345
   MetaNetX MNXR4138

8. pyridoxine 5-phosphate oxidase (anaerboic, EC 1.4.3.5
   Nicotinamide adenine dinucleotide + Pyridoxine 5-phosphate → proton + Nicotinamide adenine dinucleotide - reduced + Pyridoxal 5-phosphate  (cytoplasm)

9. Pyridoxine biosynthesis glutamine amidotransferase, EC 2.4.2.-
   Glyceraldehyde 3-phosphate + L-glutamine + D-ribulose 5-phosphate(2-) → L-glutamate + 3 Water + proton + hydrogenphosphate + Pyridoxal 5-phosphate  (cytoplasm)
   MetaNetX MNXR79873

10. Pyridoxamine Kinase, EC 2.7.1.35
   ATP + Pyridoxamine → ADP + proton + Pyridoxamine 5-phosphate  (cytoplasm)
   Genes: ERR1203954.contigs.RAST.CDS.1043
   Rhea 25107; KEGG R02493; MetaNetX MNXR103357

11. Pyridoxamine 5-Phosphate Oxidase, EC 1.4.3.5
   Water + O2 + Pyridoxamine 5-phosphate → Hydrogen peroxide + Ammonium + Pyridoxal 5-phosphate  (cytoplasm)
   Genes: ERR1203954.contigs.RAST.CDS.1345
   MetaNetX MNXR84084

12. Pyridoxal Kinase, EC 2.7.1.35
   ATP + Pyridoxal → ADP + proton + Pyridoxal 5-phosphate  (cytoplasm)
   Genes: ERR1203954.contigs.RAST.CDS.1043
   Rhea 10227; KEGG R00174; MetaNetX MNXR103361

13. Pyridoxine Kinase, EC 2.7.1.35
   ATP + Pyridoxine → ADP + proton + Pyridoxine 5-phosphate  (cytoplasm)
   Genes: ERR1203954.contigs.RAST.CDS.1043
   Rhea 25111; KEGG R01909; MetaNetX MNXR103362

Genes: ERR1203954.contigs.RAST.CDS.248, ERR1203954.contigs.RAST.CDS.222, ERR1203954.contigs.RAST.CDS.821, ERR1203954.contigs.RAST.CDS.1345, ERR1203954.contigs.RAST.CDS.2790, ERR1203954.contigs.RAST.CDS.1470, ERR1203954.contigs.RAST.CDS.2043, ERR1203954.contigs.RAST.CDS.1043

Subsystem: Vitamin B6 metabolism